A KEGG organism pathway
Organism: Flavobacterium litorale (Prokaryotes > Bacteria > Bacteroidota > Flavobacterium) (part 1 of 5)
Derived from the reference map by orthology, which does not show that the pathway is active here.

## Reaction sequence 1
(1) Acetyl-[acyl-carrier protein] + Malonyl-[acyl-carrier protein] <=> Acetoacetyl-[acp]. Acetyl-[acyl-carrier protein] + Malonyl-[acyl-carrier protein] <=> Acetoacetyl-[acp] + CO2 + Acyl-carrier protein (R04355, EC 2.3.1.179). Catalysed by 3-oxoacyl-[acyl-carrier-protein] synthase II: fabF (K1I41_03050).
(2) Acetoacetyl-[acp] <=> (3R)-3-Hydroxybutanoyl-[acyl-carrier protein]. (3R)-3-Hydroxybutanoyl-[acyl-carrier protein] + NADP+ <=> Acetoacetyl-[acp] + NADPH + H+ (R04533, EC 1.1.1.100). Catalysed by 3-oxoacyl-[acyl-carrier protein] reductase: fabG (K1I41_10535).
(3) (3R)-3-Hydroxybutanoyl-[acyl-carrier protein] <=> But-2-enoyl-[acyl-carrier protein]. (3R)-3-Hydroxybutanoyl-[acyl-carrier protein] <=> But-2-enoyl-[acyl-carrier protein] + H2O (R04428, EC 4.2.1.59). Catalysed by UDP-3-O-[3-hydroxymyristoyl] N-acetylglucosamine deacetylase / 3-hydroxyacyl-[acyl-carrier-protein] dehydratase: K1I41_09945.
(4) But-2-enoyl-[acyl-carrier protein] <=> Butyryl-[acp]. Butyryl-[acp] + NAD+ <=> But-2-enoyl-[acyl-carrier protein] + NADH + H+ (R04429, EC 1.3.1.9). Catalysed by enoyl-[acyl-carrier protein] reductase I: K1I41_11015; enoyl-[acyl-carrier protein] reductase II: K1I41_10090. Alternatively: Butyryl-[acp] + NADP+ <=> But-2-enoyl-[acyl-carrier protein] + NADPH + H+ (R04430, EC 1.3.1.10). Catalysed by enoyl-[acyl-carrier protein] reductase I: K1I41_11015.
(5) Butyryl-[acp] + Malonyl-[acyl-carrier protein] <=> 3-Oxohexanoyl-[acp]. Butyryl-[acp] + Malonyl-[acyl-carrier protein] <=> 3-Oxohexanoyl-[acp] + CO2 + Acyl-carrier protein (R04952, EC 2.3.1.179). Catalysed by 3-oxoacyl-[acyl-carrier-protein] synthase II: fabF.
(6) 3-Oxohexanoyl-[acp] <=> (3R)-3-Hydroxyhexanoyl-[acyl-carrier protein]. (3R)-3-Hydroxyhexanoyl-[acyl-carrier protein] + NADP+ <=> 3-Oxohexanoyl-[acp] + NADPH + H+ (R04953, EC 1.1.1.100). Catalysed by 3-oxoacyl-[acyl-carrier protein] reductase: fabG.
(7) (3R)-3-Hydroxyhexanoyl-[acyl-carrier protein] <=> trans-Hex-2-enoyl-[acp]. (3R)-3-Hydroxyhexanoyl-[acyl-carrier protein] <=> trans-Hex-2-enoyl-[acp] + H2O (R04954, EC 4.2.1.59). Catalysed by UDP-3-O-[3-hydroxymyristoyl] N-acetylglucosamine deacetylase / 3-hydroxyacyl-[acyl-carrier-protein] dehydratase: K1I41_09945.
(8) trans-Hex-2-enoyl-[acp] <=> Hexanoyl-[acp]. Hexanoyl-[acp] + NAD+ <=> trans-Hex-2-enoyl-[acp] + NADH + H+ (R04955, EC 1.3.1.9). Catalysed by enoyl-[acyl-carrier protein] reductase I: K1I41_11015; enoyl-[acyl-carrier protein] reductase II: K1I41_10090. Alternatively: Hexanoyl-[acp] + NADP+ <=> trans-Hex-2-enoyl-[acp] + NADPH + H+ (R04956, EC 1.3.1.10). Catalysed by enoyl-[acyl-carrier protein] reductase I: K1I41_11015.
(9) Hexanoyl-[acp] + Malonyl-[acyl-carrier protein] <=> 3-Oxooctanoyl-[acp]. Hexanoyl-[acp] + Malonyl-[acyl-carrier protein] <=> 3-Oxooctanoyl-[acp] + CO2 + Acyl-carrier protein (R04957, EC 2.3.1.179). Catalysed by 3-oxoacyl-[acyl-carrier-protein] synthase II: fabF.
(10) 3-Oxooctanoyl-[acp] <=> (3R)-3-Hydroxyoctanoyl-[acyl-carrier protein]. (3R)-3-Hydroxyoctanoyl-[acyl-carrier protein] + NADP+ <=> 3-Oxooctanoyl-[acp] + NADPH + H+ (R04536, EC 1.1.1.100). Catalysed by 3-oxoacyl-[acyl-carrier protein] reductase: fabG.
(11) (3R)-3-Hydroxyoctanoyl-[acyl-carrier protein] <=> trans-Oct-2-enoyl-[acp]. (3R)-3-Hydroxyoctanoyl-[acyl-carrier protein] <=> trans-Oct-2-enoyl-[acp] + H2O (R04537, EC 4.2.1.59). Catalysed by UDP-3-O-[3-hydroxymyristoyl] N-acetylglucosamine deacetylase / 3-hydroxyacyl-[acyl-carrier-protein] dehydratase: K1I41_09945.
(12) trans-Oct-2-enoyl-[acp] <=> Octanoyl-[acp]. Octanoyl-[acp] + NAD+ <=> trans-Oct-2-enoyl-[acp] + NADH + H+ (R04958, EC 1.3.1.9). Catalysed by enoyl-[acyl-carrier protein] reductase I: K1I41_11015; enoyl-[acyl-carrier protein] reductase II: K1I41_10090. Alternatively: Octanoyl-[acp] + NADP+ <=> trans-Oct-2-enoyl-[acp] + NADPH + H+ (R04959, EC 1.3.1.10). Catalysed by enoyl-[acyl-carrier protein] reductase I: K1I41_11015.
(13) Octanoyl-[acp] + Malonyl-[acyl-carrier protein] <=> 3-Oxodecanoyl-[acp]. Octanoyl-[acp] + Malonyl-[acyl-carrier protein] <=> 3-Oxodecanoyl-[acp] + CO2 + Acyl-carrier protein (R04960, EC 2.3.1.179). Catalysed by 3-oxoacyl-[acyl-carrier-protein] synthase II: fabF.
(14) 3-Oxodecanoyl-[acp] <=> (3R)-3-Hydroxydecanoyl-[acyl-carrier protein]. (3R)-3-Hydroxydecanoyl-[acyl-carrier protein] + NADP+ <=> 3-Oxodecanoyl-[acp] + NADPH (R04534, EC 1.1.1.100). Catalysed by 3-oxoacyl-[acyl-carrier protein] reductase: fabG.
(15) (3R)-3-Hydroxydecanoyl-[acyl-carrier protein] <=> trans-Dec-2-enoyl-[acp]. (3R)-3-Hydroxydecanoyl-[acyl-carrier protein] <=> trans-Dec-2-enoyl-[acp] + H2O (R04535, EC 4.2.1.59). Catalysed by UDP-3-O-[3-hydroxymyristoyl] N-acetylglucosamine deacetylase / 3-hydroxyacyl-[acyl-carrier-protein] dehydratase: K1I41_09945.
(16) trans-Dec-2-enoyl-[acp] <=> Decanoyl-[acp]. Decanoyl-[acp] + NAD+ <=> trans-Dec-2-enoyl-[acp] + NADH + H+ (R04961, EC 1.3.1.9). Catalysed by enoyl-[acyl-carrier protein] reductase I: K1I41_11015; enoyl-[acyl-carrier protein] reductase II: K1I41_10090. Alternatively: Decanoyl-[acp] + NADP+ <=> trans-Dec-2-enoyl-[acp] + NADPH + H+ (R04962, EC 1.3.1.10). Catalysed by enoyl-[acyl-carrier protein] reductase I: K1I41_11015.
(17) Decanoyl-[acp] + Malonyl-[acyl-carrier protein] <=> 3-Oxododecanoyl-[acp]. Decanoyl-[acp] + Malonyl-[acyl-carrier protein] <=> 3-Oxododecanoyl-[acp] + CO2 + Acyl-carrier protein (R04963, EC 2.3.1.179). Catalysed by 3-oxoacyl-[acyl-carrier-protein] synthase II: fabF.
(18) 3-Oxododecanoyl-[acp] <=> (3R)-3-Hydroxydodecanoyl-[acyl-carrier protein]. (3R)-3-Hydroxydodecanoyl-[acyl-carrier protein] + NADP+ <=> 3-Oxododecanoyl-[acp] + NADPH + H+ (R04964, EC 1.1.1.100). Catalysed by 3-oxoacyl-[acyl-carrier protein] reductase: fabG.
(19) (3R)-3-Hydroxydodecanoyl-[acyl-carrier protein] <=> trans-Dodec-2-enoyl-[acp]. (3R)-3-Hydroxydodecanoyl-[acyl-carrier protein] <=> trans-Dodec-2-enoyl-[acp] + H2O (R04965, EC 4.2.1.59). Catalysed by UDP-3-O-[3-hydroxymyristoyl] N-acetylglucosamine deacetylase / 3-hydroxyacyl-[acyl-carrier-protein] dehydratase: K1I41_09945.
(20) trans-Dodec-2-enoyl-[acp] <=> Dodecanoyl-[acyl-carrier protein]. Dodecanoyl-[acyl-carrier protein] + NAD+ <=> trans-Dodec-2-enoyl-[acp] + NADH + H+ (R04724, EC 1.3.1.9). Catalysed by enoyl-[acyl-carrier protein] reductase I: K1I41_11015; enoyl-[acyl-carrier protein] reductase II: K1I41_10090. Alternatively: Dodecanoyl-[acyl-carrier protein] + NADP+ <=> trans-Dodec-2-enoyl-[acp] + NADPH + H+ (R04725, EC 1.3.1.10). Catalysed by enoyl-[acyl-carrier protein] reductase I: K1I41_11015.
(21) Dodecanoyl-[acyl-carrier protein] + Malonyl-[acyl-carrier protein] <=> 3-Oxotetradecanoyl-[acp]. Dodecanoyl-[acyl-carrier protein] + Malonyl-[acyl-carrier protein] <=> 3-Oxotetradecanoyl-[acp] + CO2 + Acyl-carrier protein (R04726, EC 2.3.1.179). Catalysed by 3-oxoacyl-[acyl-carrier-protein] synthase II: fabF.
(22) 3-Oxotetradecanoyl-[acp] <=> (3R)-3-Hydroxytetradecanoyl-[acyl-carrier protein]. (3R)-3-Hydroxytetradecanoyl-[acyl-carrier protein] + NADP+ <=> 3-Oxotetradecanoyl-[acp] + NADPH + H+ (R04566, EC 1.1.1.100). Catalysed by 3-oxoacyl-[acyl-carrier protein] reductase: fabG.
(23) (3R)-3-Hydroxytetradecanoyl-[acyl-carrier protein] <=> trans-Tetradec-2-enoyl-[acp]. (3R)-3-Hydroxytetradecanoyl-[acyl-carrier protein] <=> trans-Tetradec-2-enoyl-[acp] + H2O (R04568, EC 4.2.1.59). Catalysed by UDP-3-O-[3-hydroxymyristoyl] N-acetylglucosamine deacetylase / 3-hydroxyacyl-[acyl-carrier-protein] dehydratase: K1I41_09945.
(24) trans-Tetradec-2-enoyl-[acp] <=> Tetradecanoyl-[acp]. Tetradecanoyl-[acp] + NAD+ <=> trans-Tetradec-2-enoyl-[acp] + NADH + H+ (R04966, EC 1.3.1.9). Catalysed by enoyl-[acyl-carrier protein] reductase I: K1I41_11015; enoyl-[acyl-carrier protein] reductase II: K1I41_10090. Alternatively: Tetradecanoyl-[acp] + NADP+ <=> trans-Tetradec-2-enoyl-[acp] + NADPH + H+ (R04967, EC 1.3.1.10). Catalysed by enoyl-[acyl-carrier protein] reductase I: K1I41_11015.
(25) Tetradecanoyl-[acp] + Malonyl-[acyl-carrier protein] <=> 3-Oxohexadecanoyl-[acp]. Tetradecanoyl-[acp] + Malonyl-[acyl-carrier protein] <=> 3-Oxohexadecanoyl-[acp] + CO2 + Acyl-carrier protein (R04968, EC 2.3.1.179). Catalysed by 3-oxoacyl-[acyl-carrier-protein] synthase II: fabF.
(26) 3-Oxohexadecanoyl-[acp] <=> (3R)-3-Hydroxypalmitoyl-[acyl-carrier protein]. (3R)-3-Hydroxypalmitoyl-[acyl-carrier protein] + NADP+ <=> 3-Oxohexadecanoyl-[acp] + NADPH + H+ (R04543, EC 1.1.1.100). Catalysed by 3-oxoacyl-[acyl-carrier protein] reductase: fabG.
(27) (3R)-3-Hydroxypalmitoyl-[acyl-carrier protein] <=> trans-Hexadec-2-enoyl-[acp]. (3R)-3-Hydroxypalmitoyl-[acyl-carrier protein] <=> trans-Hexadec-2-enoyl-[acp] + H2O (R04544, EC 4.2.1.59). Catalysed by UDP-3-O-[3-hydroxymyristoyl] N-acetylglucosamine deacetylase / 3-hydroxyacyl-[acyl-carrier-protein] dehydratase: K1I41_09945.
(28) trans-Hexadec-2-enoyl-[acp] <=> Hexadecanoyl-[acp]. Hexadecanoyl-[acp] + NAD+ <=> trans-Hexadec-2-enoyl-[acp] + NADH + H+ (R04969, EC 1.3.1.9). Catalysed by enoyl-[acyl-carrier protein] reductase I: K1I41_11015; enoyl-[acyl-carrier protein] reductase II: K1I41_10090. Alternatively: Hexadecanoyl-[acp] + NADP+ <=> trans-Hexadec-2-enoyl-[acp] + NADPH + H+ (R04970, EC 1.3.1.10). Catalysed by enoyl-[acyl-carrier protein] reductase I: K1I41_11015.

## Reaction sequence 2
(1) 5-Phospho-alpha-D-ribose 1-diphosphate + L-Glutamine <=> 5-Phosphoribosylamine. 5-Phosphoribosylamine + Diphosphate + L-Glutamate <=> L-Glutamine + 5-Phospho-alpha-D-ribose 1-diphosphate + H2O (R01072, EC 2.4.2.14). Catalysed by amidophosphoribosyltransferase: K1I41_02990.
(2) 5-Phosphoribosylamine <=> 5'-Phosphoribosylglycinamide. ATP + 5-Phosphoribosylamine + Glycine <=> ADP + Orthophosphate + 5'-Phosphoribosylglycinamide (R04144, EC 6.3.4.13). Catalysed by phosphoribosylamine---glycine ligase: purD (K1I41_04065).
(3) 5'-Phosphoribosylglycinamide <=> 5'-Phosphoribosyl-N-formylglycinamide. 10-Formyltetrahydrofolate + 5'-Phosphoribosylglycinamide <=> Tetrahydrofolate + 5'-Phosphoribosyl-N-formylglycinamide (R04325, EC 2.1.2.2). Catalysed by phosphoribosylglycinamide formyltransferase 1: K1I41_03060. Alternatively: Formate + ATP + 5'-Phosphoribosylglycinamide <=> ADP + Orthophosphate + 5'-Phosphoribosyl-N-formylglycinamide (R06974, EC 6.3.1.21). Catalysed by phosphoribosylglycinamide formyltransferase 2: purT (K1I41_01640).
(4) 5'-Phosphoribosyl-N-formylglycinamide <=> 2-(Formamido)-N1-(5'-phosphoribosyl)acetamidine. ATP + 5'-Phosphoribosyl-N-formylglycinamide + L-Glutamine + H2O <=> ADP + Orthophosphate + 2-(Formamido)-N1-(5'-phosphoribosyl)acetamidine + L-Glutamate (R04463, EC 6.3.5.3). Catalysed by phosphoribosylformylglycinamidine synthase: purL (K1I41_11325).
(5) 2-(Formamido)-N1-(5'-phosphoribosyl)acetamidine <=> Aminoimidazole ribotide. ATP + 2-(Formamido)-N1-(5'-phosphoribosyl)acetamidine <=> ADP + Orthophosphate + Aminoimidazole ribotide (R04208, EC 6.3.3.1). Catalysed by phosphoribosylformylglycinamidine cyclo-ligase: K1I41_11600.
(6) Aminoimidazole ribotide <=> 5-Carboxyamino-1-(5-phospho-D-ribosyl)imidazole. ATP + Aminoimidazole ribotide + HCO3- <=> ADP + Orthophosphate + 5-Carboxyamino-1-(5-phospho-D-ribosyl)imidazole (R07404, EC 6.3.4.18). Catalysed by 5-(carboxyamino)imidazole ribonucleotide synthase: K1I41_06450.
(7) 5-Carboxyamino-1-(5-phospho-D-ribosyl)imidazole <=> 1-(5-Phospho-D-ribosyl)-5-amino-4-imidazolecarboxylate (R07405, EC 5.4.99.18). Catalysed by 5-(carboxyamino)imidazole ribonucleotide mutase: purE (K1I41_06445).
(8) 1-(5-Phospho-D-ribosyl)-5-amino-4-imidazolecarboxylate <=> 1-(5'-Phosphoribosyl)-5-amino-4-(N-succinocarboxamide)-imidazole. ATP + 1-(5-Phospho-D-ribosyl)-5-amino-4-imidazolecarboxylate + L-Aspartate <=> ADP + Orthophosphate + 1-(5'-Phosphoribosyl)-5-amino-4-(N-succinocarboxamide)-imidazole (R04591, EC 6.3.2.6). Catalysed by phosphoribosylaminoimidazole-succinocarboxamide synthase: K1I41_10770.
(9) 1-(5'-Phosphoribosyl)-5-amino-4-(N-succinocarboxamide)-imidazole <=> 1-(5'-Phosphoribosyl)-5-amino-4-imidazolecarboxamide. 1-(5'-Phosphoribosyl)-5-amino-4-(N-succinocarboxamide)-imidazole <=> Fumarate + 1-(5'-Phosphoribosyl)-5-amino-4-imidazolecarboxamide (R04559, EC 4.3.2.2). Catalysed by adenylosuccinate lyase: purB (K1I41_09725).
(10) 1-(5'-Phosphoribosyl)-5-amino-4-imidazolecarboxamide <=> 1-(5'-Phosphoribosyl)-5-formamido-4-imidazolecarboxamide. 10-Formyltetrahydrofolate + 1-(5'-Phosphoribosyl)-5-amino-4-imidazolecarboxamide <=> Tetrahydrofolate + 1-(5'-Phosphoribosyl)-5-formamido-4-imidazolecarboxamide (R04560, EC 2.1.2.3). Catalysed by phosphoribosylaminoimidazolecarboxamide formyltransferase / IMP cyclohydrolase: purH (K1I41_05945).
(11) 1-(5'-Phosphoribosyl)-5-formamido-4-imidazolecarboxamide <=> IMP. IMP + H2O <=> 1-(5'-Phosphoribosyl)-5-formamido-4-imidazolecarboxamide (R01127, EC 3.5.4.10). Catalysed by phosphoribosylaminoimidazolecarboxamide formyltransferase / IMP cyclohydrolase: purH.

## Reaction sequence 3
(1) Acetyl-CoA + Oxaloacetate <=> Citrate. Citrate + CoA <=> Acetyl-CoA + H2O + Oxaloacetate (R00351, EC 2.3.3.1). Catalysed by citrate synthase: K1I41_06750.
(2) Citrate <=> Isocitrate. Citrate <=> cis-Aconitate + H2O (R01325, EC 4.2.1.3). Catalysed by aconitate hydratase: K1I41_00555. Then: Isocitrate <=> cis-Aconitate + H2O (R01900, EC 4.2.1.3). Catalysed by aconitate hydratase: K1I41_00555. Alternatively: Citrate <=> Isocitrate (R01324, EC 4.2.1.3). Catalysed by aconitate hydratase: K1I41_00555.
(3) Isocitrate <=> 2-Oxoglutarate. Isocitrate + NADP+ <=> Oxalosuccinate + NADPH + H+ (R01899, EC 1.1.1.42). Catalysed by isocitrate dehydrogenase: K1I41_03185, K1I41_09635. Then: Oxalosuccinate <=> 2-Oxoglutarate + CO2 (R00268, EC 1.1.1.42). Catalysed by isocitrate dehydrogenase: K1I41_03185, K1I41_09635. Alternatively: Isocitrate + NADP+ <=> 2-Oxoglutarate + CO2 + NADPH + H+ (R00267, EC 1.1.1.42). Catalysed by isocitrate dehydrogenase: K1I41_03185, K1I41_09635.
(4) 2-Oxoglutarate + Enzyme N6-(lipoyl)lysine => [Dihydrolipoyllysine-residue succinyltransferase] S-succinyldihydrolipoyllysine. 2-Oxoglutarate + Thiamin diphosphate <=> 3-Carboxy-1-hydroxypropyl-ThPP + CO2 (R00621, EC 1.2.4.2). Catalysed by 2-oxoglutarate dehydrogenase E1 component: K1I41_05095. Then: 3-Carboxy-1-hydroxypropyl-ThPP + Enzyme N6-(lipoyl)lysine <=> [Dihydrolipoyllysine-residue succinyltransferase] S-succinyldihydrolipoyllysine + Thiamin diphosphate (R03316, EC 1.2.4.2). Catalysed by 2-oxoglutarate dehydrogenase E1 component: K1I41_05095. Alternatively: 2-Oxoglutarate + Enzyme N6-(lipoyl)lysine <=> [Dihydrolipoyllysine-residue succinyltransferase] S-succinyldihydrolipoyllysine + CO2 (R01700, EC 1.2.4.2). Catalysed by 2-oxoglutarate dehydrogenase E1 component: K1I41_05095.
(5) [Dihydrolipoyllysine-residue succinyltransferase] S-succinyldihydrolipoyllysine => Succinyl-CoA + Enzyme N6-(dihydrolipoyl)lysine. Succinyl-CoA + Enzyme N6-(dihydrolipoyl)lysine <=> CoA + [Dihydrolipoyllysine-residue succinyltransferase] S-succinyldihydrolipoyllysine (R02570, EC 2.3.1.61). Catalysed by 2-oxoglutarate dehydrogenase E2 component (dihydrolipoamide succinyltransferase): K1I41_00225, odhB (K1I41_05100).
(6) Enzyme N6-(dihydrolipoyl)lysine <=> Enzyme N6-(lipoyl)lysine. Enzyme N6-(dihydrolipoyl)lysine + NAD+ <=> Enzyme N6-(lipoyl)lysine + NADH + H+ (R07618, EC 1.8.1.4). Catalysed by dihydrolipoyl dehydrogenase: lpdA (K1I41_10375), lpdA (K1I41_10655).
(7) Succinyl-CoA <=> Succinate. ATP + Succinate + CoA <=> ADP + Orthophosphate + Succinyl-CoA (R00405, EC 6.2.1.5). Catalysed by succinyl-CoA synthetase alpha subunit: sucD (K1I41_09975); succinyl-CoA synthetase beta subunit: sucC (K1I41_10075).
(8) Succinate <=> Fumarate. Quinone + Succinate <=> Hydroquinone + Fumarate (R02164, EC 1.3.5.1). Catalysed by succinate dehydrogenase flavoprotein subunit: K1I41_02925; succinate dehydrogenase iron-sulfur subunit: K1I41_02920; succinate dehydrogenase cytochrome b subunit: K1I41_02930.
(9) Fumarate <=> (S)-Malate. (S)-Malate <=> Fumarate + H2O (R01082, EC 4.2.1.2). Catalysed by fumarate hydratase, class II: fumC (K1I41_10580).
(10) (S)-Malate <=> Oxaloacetate. (S)-Malate + NAD+ <=> Oxaloacetate + NADH + H+ (R00342, EC 1.1.1.37). Catalysed by malate dehydrogenase: K1I41_08000.

## Reaction sequence 4
(1) L-Glutamate <=> L-Glutamyl-tRNA(Glu). tRNA(Glu) + L-Glutamate + ATP <=> L-Glutamyl-tRNA(Glu) + Diphosphate + AMP (R05578, EC 6.1.1.17). Catalysed by glutamyl-tRNA synthetase: gltX (K1I41_03850).
(2) L-Glutamyl-tRNA(Glu) <=> (S)-4-Amino-5-oxopentanoate. L-Glutamyl-tRNA(Glu) + NADPH + H+ <=> (S)-4-Amino-5-oxopentanoate + tRNA(Glu) + NADP+ (R04109, EC 1.2.1.70). Catalysed by glutamyl-tRNA reductase: hemA (K1I41_04405).
(3) (S)-4-Amino-5-oxopentanoate <=> 5-Aminolevulinate. 5-Aminolevulinate <=> (S)-4-Amino-5-oxopentanoate (R02272, EC 5.4.3.8). Catalysed by glutamate-1-semialdehyde 2,1-aminomutase: hemL (K1I41_00900).
(4) 5-Aminolevulinate <=> Porphobilinogen. 2 5-Aminolevulinate <=> Porphobilinogen + 2 H2O (R00036, EC 4.2.1.24). Catalysed by porphobilinogen synthase: hemB (K1I41_04360).
(5) Porphobilinogen <=> Hydroxymethylbilane. 4 Porphobilinogen + H2O <=> Hydroxymethylbilane + 4 Ammonia (R00084, EC 2.5.1.61). Catalysed by hydroxymethylbilane synthase: hemC (K1I41_04400).
(6) Hydroxymethylbilane <=> Uroporphyrinogen III. Hydroxymethylbilane <=> Uroporphyrinogen III + H2O (R03165, EC 4.2.1.75). Catalysed by uroporphyrinogen-III synthase: K1I41_04385, K1I41_05270.
(7) Uroporphyrinogen III <=> Coproporphyrinogen III. Uroporphyrinogen III <=> Coproporphyrinogen III + 4 CO2 (R03197, EC 4.1.1.37). Catalysed by uroporphyrinogen decarboxylase: hemE (K1I41_04375).
(8) Coproporphyrinogen III <=> Protoporphyrinogen IX. Coproporphyrinogen III + Oxygen <=> Protoporphyrinogen IX + 2 CO2 + 2 H2O (R03220, EC 1.3.3.3). Catalysed by coproporphyrinogen III oxidase: hemF (K1I41_04365). Alternatively: Coproporphyrinogen III + 2 S-Adenosyl-L-methionine <=> Protoporphyrinogen IX + 2 CO2 + 2 L-Methionine + 2 5'-Deoxyadenosine (R06895, EC 1.3.98.3). Catalysed by oxygen-independent coproporphyrinogen III oxidase: hemN (K1I41_08270).
(9) Protoporphyrinogen IX <=> Protoporphyrin. Protoporphyrinogen IX + 3 Acceptor <=> Protoporphyrin + 3 Reduced acceptor (R12605, EC 1.3.99.-). Catalysed by protoporphyrinogen IX oxidase: K1I41_04425.
(10) Protoporphyrin <=> Heme. Protoporphyrin + Fe2+ <=> Heme + 2 H+ (R00310, EC 4.98.1.1). Catalysed by protoporphyrin/coproporphyrin ferrochelatase: hemH (K1I41_04415).

## Reaction sequence 5
(1) ADP <=> dADP. dADP + Thioredoxin disulfide + H2O <=> Thioredoxin + ADP (R02017, EC 1.17.4.1). Catalysed by ribonucleoside-diphosphate reductase alpha chain: K1I41_02215; ribonucleoside-diphosphate reductase beta chain: K1I41_02220.
(2) dADP <=> dATP. ATP + dADP <=> ADP + dATP (R01137, EC 2.7.4.6). Catalysed by nucleoside-diphosphate kinase: K1I41_00160.
(3) New starting compound: GDP <=> dGDP. dGDP + Thioredoxin disulfide + H2O <=> GDP + Thioredoxin (R02019, EC 1.17.4.1). Catalysed by ribonucleoside-diphosphate reductase alpha chain: K1I41_02215; ribonucleoside-diphosphate reductase beta chain: K1I41_02220.
(4) dGDP <=> dGTP. ATP + dGDP <=> ADP + dGTP (R01857, EC 2.7.4.6). Catalysed by nucleoside-diphosphate kinase: K1I41_00160.
(5) New starting compound: CDP <=> dCDP. dCDP + Thioredoxin disulfide + H2O <=> Thioredoxin + CDP (R02024, EC 1.17.4.1). Catalysed by ribonucleoside-diphosphate reductase alpha chain: K1I41_02215; ribonucleoside-diphosphate reductase beta chain: K1I41_02220.
(6) dCDP <=> dCTP. ATP + dCDP <=> ADP + dCTP (R02326, EC 2.7.4.6). Catalysed by nucleoside-diphosphate kinase: K1I41_00160.
(7) New starting compound: UDP <=> dUDP. dUDP + Thioredoxin disulfide + H2O <=> Thioredoxin + UDP (R02018, EC 1.17.4.1). Catalysed by ribonucleoside-diphosphate reductase alpha chain: K1I41_02215; ribonucleoside-diphosphate reductase beta chain: K1I41_02220.
(8) dUDP <=> dUTP. ATP + dUDP <=> ADP + dUTP (R02331, EC 2.7.4.6). Catalysed by nucleoside-diphosphate kinase: K1I41_00160.

## Reaction sequence 6
(1) Oxaloacetate <=> Phosphoenolpyruvate. ATP + Oxaloacetate <=> ADP + Phosphoenolpyruvate + CO2 (R00341, EC 4.1.1.49). Catalysed by phosphoenolpyruvate carboxykinase (ATP): pckA (K1I41_05265).
(2) Phosphoenolpyruvate <=> 2-Phospho-D-glycerate. 2-Phospho-D-glycerate <=> Phosphoenolpyruvate + H2O (R00658, EC 4.2.1.11). Catalysed by enolase 1/2/3: eno (K1I41_06740).
(3) 2-Phospho-D-glycerate <=> 3-Phospho-D-glycerate (R01518, EC 5.4.2.12). Catalysed by 2,3-bisphosphoglycerate-independent phosphoglycerate mutase: gpmI (K1I41_01565).
(4) 3-Phospho-D-glycerate <=> 3-Phospho-D-glyceroyl phosphate. ATP + 3-Phospho-D-glycerate <=> ADP + 3-Phospho-D-glyceroyl phosphate (R01512, EC 2.7.2.3). Catalysed by phosphoglycerate kinase: K1I41_03785.
(5) 3-Phospho-D-glyceroyl phosphate <=> D-Glyceraldehyde 3-phosphate. D-Glyceraldehyde 3-phosphate + Orthophosphate + NAD+ <=> 3-Phospho-D-glyceroyl phosphate + NADH + H+ (R01061, EC 1.2.1.12). Catalysed by glyceraldehyde 3-phosphate dehydrogenase (phosphorylating): gap (K1I41_00110), K1I41_00550, gap (K1I41_08795).
(6) D-Glyceraldehyde 3-phosphate <=> Glycerone phosphate (R01015, EC 5.3.1.1). Catalysed by triosephosphate isomerase (TIM): tpiA (K1I41_11150).
(7) Glycerone phosphate + D-Glyceraldehyde 3-phosphate <=> D-Fructose 1,6-bisphosphate. D-Fructose 1,6-bisphosphate <=> Glycerone phosphate + D-Glyceraldehyde 3-phosphate (R01068, EC 4.1.2.13). Catalysed by fructose-bisphosphate aldolase, class II: fbaA (K1I41_05960).
(8) D-Fructose 1,6-bisphosphate <=> D-Fructose 6-phosphate. D-Fructose 1,6-bisphosphate + H2O <=> D-Fructose 6-phosphate + Orthophosphate (R00762, EC 3.1.3.11). Catalysed by fructose-1,6-bisphosphatase I: fbp (K1I41_02275).

## Reaction sequence 7 (genes listed for only part of it)
(1) Geranylgeranyl diphosphate <=> Prephytoene diphosphate. 2 Geranylgeranyl diphosphate <=> Diphosphate + Prephytoene diphosphate (R02065, EC 2.5.1.32). Catalysed by 15-cis-phytoene synthase: K1I41_11705.
(2) Prephytoene diphosphate <=> 15-cis-Phytoene. Prephytoene diphosphate <=> Diphosphate + 15-cis-Phytoene (R04218, EC 2.5.1.32). Catalysed by 15-cis-phytoene synthase: K1I41_11705.
(3) 15-cis-Phytoene <=> 15,9'-dicis-Phytofluene. Reaction R09653. No gene is listed for this step.
(4) 15,9'-dicis-Phytofluene <=> 9,15,9'-tricis-zeta-Carotene. Reaction R09654. No gene is listed for this step.
(5) 9,15,9'-tricis-zeta-Carotene <=> 9,9'-dicis-zeta-Carotene. Reaction R09655. No gene is listed for this step.
(6) 9,9'-dicis-zeta-Carotene <=> 7,9,9'-tricis-Neurosporene. Reaction R09656. No gene is listed for this step.
(7) 7,9,9'-tricis-Neurosporene <=> 7,9,7',9'-tetracis-Lycopene. Reaction R09658. No gene is listed for this step.
(8) 7,9,7',9'-tetracis-Lycopene <=> Lycopene. Reaction R07512. No gene is listed for this step.
(9) From the product of step 2: 15-cis-Phytoene <=> all-trans-Phytofluene. 15-cis-Phytoene + Acceptor <=> all-trans-Phytofluene + Reduced acceptor (R09692, EC 1.3.99.28, 1.3.99.29, 1.3.99.31). Catalysed by phytoene desaturase: K1I41_11700.
(10) all-trans-Phytofluene <=> all-trans-zeta-Carotene. all-trans-Phytofluene + Acceptor <=> all-trans-zeta-Carotene + Reduced acceptor (R04787, EC 1.3.99.28, 1.3.99.29, 1.3.99.31). Catalysed by phytoene desaturase: K1I41_11700.
(11) all-trans-zeta-Carotene <=> all-trans-Neurosporene. all-trans-zeta-Carotene + Reduced acceptor + Oxygen <=> all-trans-Neurosporene + 2 H2O + Acceptor (R04798, EC 1.3.99.26, 1.3.99.28, 1.3.99.31). Catalysed by phytoene desaturase: K1I41_11700.
(12) all-trans-Neurosporene <=> Lycopene. all-trans-Neurosporene + Reduced acceptor + Oxygen <=> Lycopene + Acceptor + 2 H2O (R04800, EC 1.3.99.26, 1.3.99.31). Catalysed by phytoene desaturase: K1I41_11700.

## Reaction sequence 8
(1) IMP <=> Xanthosine 5'-phosphate. IMP + NAD+ + H2O <=> Xanthosine 5'-phosphate + NADH + H+ (R01130, EC 1.1.1.205). Catalysed by IMP dehydrogenase: guaB (K1I41_09720).
(2) Xanthosine 5'-phosphate <=> GMP. ATP + Xanthosine 5'-phosphate + Ammonia <=> AMP + Diphosphate + GMP (R01230, EC 6.3.5.2). Catalysed by GMP synthase (glutamine-hydrolysing): guaA (K1I41_11550). Alternatively: ATP + Xanthosine 5'-phosphate + L-Glutamine + H2O <=> AMP + Diphosphate + GMP + L-Glutamate (R01231, EC 6.3.5.2). Catalysed by GMP synthase (glutamine-hydrolysing): guaA.
(3) GMP <=> GDP. ATP + GMP <=> ADP + GDP (R00332, EC 2.7.4.8). Catalysed by guanylate kinase: gmk (K1I41_03450).
(4) GDP <=> GTP. ATP + GDP <=> ADP + GTP (R00330, EC 2.7.4.6). Catalysed by nucleoside-diphosphate kinase: K1I41_00160.

## Reaction sequence 9
(1) UMP <=> UDP. ATP + UMP <=> ADP + UDP (R00158, EC 2.7.4.22). Catalysed by uridylate kinase: pyrH (K1I41_05200).
(2) UDP <=> UTP. ATP + UDP <=> ADP + UTP (R00156, EC 2.7.4.6). Catalysed by nucleoside-diphosphate kinase: K1I41_00160.
(3) UTP <=> CTP. ATP + UTP + Ammonia <=> ADP + Orthophosphate + CTP (R00571, EC 6.3.4.2). Catalysed by CTP synthase: K1I41_11525. Alternatively: ATP + UTP + L-Glutamine + H2O <=> ADP + Orthophosphate + CTP + L-Glutamate (R00573, EC 6.3.4.2). Catalysed by CTP synthase: K1I41_11525.
(4) CTP <=> CDP. ATP + CDP <=> ADP + CTP (R00570, EC 2.7.4.6). Catalysed by nucleoside-diphosphate kinase: K1I41_00160.

## Reaction sequence 10
(1) D-Fructose 6-phosphate + D-Glyceraldehyde 3-phosphate <=> D-Erythrose 4-phosphate + D-Xylulose 5-phosphate (R01067, EC 2.2.1.1). Catalysed by transketolase: K1I41_07435, K1I41_07440.
(2) D-Erythrose 4-phosphate + D-Fructose 6-phosphate <=> Sedoheptulose 7-phosphate + D-Glyceraldehyde 3-phosphate. Sedoheptulose 7-phosphate + D-Glyceraldehyde 3-phosphate <=> D-Erythrose 4-phosphate + D-Fructose 6-phosphate (R08575, EC 2.2.1.2). Catalysed by transaldolase: fsa (K1I41_11180).
(3) Sedoheptulose 7-phosphate + D-Glyceraldehyde 3-phosphate <=> D-Ribose 5-phosphate + D-Xylulose 5-phosphate (R01641, EC 2.2.1.1). Catalysed by transketolase: K1I41_07435, K1I41_07440.
(4) D-Xylulose 5-phosphate <=> D-Ribulose 5-phosphate. D-Ribulose 5-phosphate <=> D-Xylulose 5-phosphate (R01529, EC 5.1.3.1). Catalysed by ribulose-phosphate 3-epimerase: rpe (K1I41_06215).
(5) D-Ribulose 5-phosphate <=> D-Ribose 5-phosphate. D-Ribose 5-phosphate <=> D-Ribulose 5-phosphate (R01056, EC 5.3.1.6). Catalysed by ribose 5-phosphate isomerase B: rpiB (K1I41_03915).

## Reaction sequence 11
(1) Pantothenate <=> D-4'-Phosphopantothenate. ATP + Pantothenate <=> ADP + D-4'-Phosphopantothenate (R03018, EC 2.7.1.33). Catalysed by type III pantothenate kinase: K1I41_05815.
(2) D-4'-Phosphopantothenate <=> (R)-4'-Phosphopantothenoyl-L-cysteine. CTP + D-4'-Phosphopantothenate + L-Cysteine <=> CMP + Diphosphate + (R)-4'-Phosphopantothenoyl-L-cysteine (R04231, EC 6.3.2.5). Catalysed by phosphopantothenoylcysteine decarboxylase / phosphopantothenate---cysteine ligase: coaBC (K1I41_11030).
(3) (R)-4'-Phosphopantothenoyl-L-cysteine <=> Pantetheine 4'-phosphate. (R)-4'-Phosphopantothenoyl-L-cysteine <=> Pantetheine 4'-phosphate + CO2 (R03269, EC 4.1.1.36). Catalysed by phosphopantothenoylcysteine decarboxylase / phosphopantothenate---cysteine ligase: coaBC.
(4) Pantetheine 4'-phosphate <=> Dephospho-CoA. ATP + Pantetheine 4'-phosphate <=> Diphosphate + Dephospho-CoA (R03035, EC 2.7.7.3). Catalysed by pantetheine-phosphate adenylyltransferase: coaD (K1I41_08135).

Name of this pathway: Metabolic pathways - Flavobacterium litorale
KEGG pathway flo01100
Class: Pathway map
